# Cardiolipin Biosynthesis CL(12:0/14:0/20:0/22:0) (SMP0005509, PW006307)

Organism: Saccharomyces cerevisiae
Category: Metabolite Pathway / Metabolic

## Summary
The biosynthesis of cardiolipin (CL) begins in the endoplasmic reticulum. Glycerone phosphate interacts with an NADPH resulting in the release of NADP and glycerol 3-phosphate. Glycerol 3-phosphate reacts with glycerol-3-phosphate O-acyltransferase resulting in the release of 1-acyl-sn-glycerol 3-phosphate (lysophosphatidic acid or LysoPA). The resulting compound reacts with an acyl-CoA via lysophosphatidate acyltransferase, resulting in the release of a phosphatidic acid (PA or 1,2-diacyl-sn-glycerol 3-phosphate). Phosphatidic acid is transported to the mitochondrial outer membrane. Once in, it gets transported into the mitochondrial inner membrane. The phosphatidic acid reacts with cytidine triphosphate through a phosphatidate cytidyltransferase resulting in the release of a CDP-diacylglycerol (CDP-DG). The resulting compound reacts with a glycerol 3-phosphate through a CDP-diacylglycerol-glycerol-3-phosphate 3-phosphatidyltransferase resulting in the release of cytidine monophosphate and phosphatidylglycerophosphate (PGP). PGP reacts with phosphatidylglycerophosphatase GEP4 resulting in the release of phosphatidylglycerol (PG). PG reacts with a CDP-DG through a cardiolipin synthase resulting in the release of CL and cytidine monophosphate. Cardiolipin remodelling begins with the removal of an acyl chain to form 1-monolysocardiolipin (1-MLCL) via the lipase Cld1p. This is followed by the enzyme Taz1p transferring an acyl chain from a phospholipid (e.g. phosphatidylcholine) to reform cardiolipin.

## Proteins
Glycerol-3-phosphate O-acyltransferase 2 (GPT2, P36148); Glycerol-3-phosphate O-acyltransferase 1 (SCT1, P32784); acyl-CoA:lyso-phospholipid acyltransferase (ALE1, Q08548); Probable 1-acyl-sn-glycerol-3-phosphate acyltransferase (SLC1, P33333); Lipase 4 (TGL4, P36165); Lysophosphatidic acid:oleoyl-CoA acyltransferase 1 (LOA1, Q06508); Lipase 5 (TGL5, Q12043); CDP-diacylglycerol--glycerol-3-phosphate 3-phosphatidyltransferase (PGS1, P25578); Phosphatidate cytidylyltransferase, mitochondrial (TAM41, P53230); Phosphatidylglycerophosphatase GEP4, mitochondrial (GEP4, P38812); Protein UPS1, mitochondrial (UPS1, Q05776); Mitochondrial distribution and morphology protein 34 (MDM34, P53083); Phosphatidate cytidylyltransferase (CDS1, P38221); Mitochondrial distribution and morphology protein 35 (MDM35, O60200); Maintenance of mitochondrial morphology protein 1 (MMM1, P41800); Mitochondrial distribution and morphology protein 10 (MDM10, P18409); Mitochondrial distribution and morphology protein 12 (MDM12, Q92328); Cardiolipin synthase (CMP-forming) (CRD1, Q07560); lipase Cldp1 (CENPK1137D_3078, N1P9W4); transacylase Taz1p (CENPK1137D_1833, N1NWI7)

## Metabolites
(2E)-Hexadecenoyl-CoA; 1-MLCL(0:0/14:0/20:0/22:0); 1-palmitoylglycerol 3-phosphate; 2-MLCL(14:0/20:0/22:0/0:0); CDP-DG(12:0/14:0); CDP-DG(20:0/22:0); CL(12:0/14:0/20:0/22:0); Coenzyme A; Cytidine monophosphate; Cytidine triphosphate; Glycerol 3-phosphate; Glycerone phosphate; Hydrogen Ion; NADP; NADPH; PA(12:0/14:0); PG(16:0/16:0); PGP(16:0/16:0); Palmityl-CoA; Phosphate; Pyrophosphate; Water

## Reactions
1. Hydrogen Ion + Glycerone phosphate + NADPH => NADP + Glycerol 3-phosphate
2. (2E)-Hexadecenoyl-CoA + Glycerol 3-phosphate => Coenzyme A + 1-palmitoylglycerol 3-phosphate; catalysed by Glycerol-3-phosphate O-acyltransferase (GPT2, SCT1)
3. Palmityl-CoA + 1-palmitoylglycerol 3-phosphate => Coenzyme A + PA(12:0/14:0); catalysed by oleoyl-CoA: lysophosphatidate acyltransferase (LOA1, ALE1, TGL4, SLC1, TGL5)
4. Transport: PA(12:0/14:0) [Mitochondrial Outer Membrane] => PA(12:0/14:0) [Inner Membrane]; transporter: Ups1/Mdm35p heterodimer (UPS1, MDM35)
5. Transport: PA(12:0/14:0) [Endoplasmic Reticulum] => PA(12:0/14:0) [Mitochondrial Outer Membrane]; transporter: ERMES COMPLEX (MMM1, MDM12, MDM10, MDM34)
6. Cytidine triphosphate + Hydrogen Ion + PA(12:0/14:0) => CDP-DG(12:0/14:0) + Pyrophosphate; catalysed by Phosphatidate cytidylyltransferase (CDS1, TAM41); EC 2.7.7.41
7. CDP-DG(12:0/14:0) + Glycerol 3-phosphate => Cytidine monophosphate + PGP(16:0/16:0) + Hydrogen Ion; catalysed by CDP-diacylglycerol--glycerol-3-phosphate 3-phosphatidyltransferase (PGS1); EC 2.7.8.5
8. Water + PGP(16:0/16:0) => PG(16:0/16:0) + Phosphate; catalysed by Phosphatidylglycerophosphatase GEP4, mitochondrial (GEP4); EC 3.1.3.27
9. PG(16:0/16:0) + CDP-DG(20:0/22:0) => Cytidine monophosphate + Hydrogen Ion + CL(12:0/14:0/20:0/22:0); catalysed by Cardiolipin synthase (CMP-forming) (CRD1); EC 2.7.8.41
10. CL(12:0/14:0/20:0/22:0) => CL(12:0/14:0/20:0/22:0) (the change is not specified)
11. CL(12:0/14:0/20:0/22:0) => 1-MLCL(0:0/14:0/20:0/22:0); catalysed by lipase Cldp1 (CENPK1137D_3078)
12. 1-MLCL(0:0/14:0/20:0/22:0) => 2-MLCL(14:0/20:0/22:0/0:0)
13. 2-MLCL(14:0/20:0/22:0/0:0) => 2-MLCL(14:0/20:0/22:0/0:0) (the change is not specified)
14. 2-MLCL(14:0/20:0/22:0/0:0) => CL(12:0/14:0/20:0/22:0); catalysed by transacylase Taz1p (CENPK1137D_1833)

## References
PMID 8196651, PMID 7961476, PMID 15210723, PMID 7476212, PMID 8789261, PMID 9169874, PMID 11544256, PMID 8196765, PMID 24374639, PMID 7608137, PMID 1332308, PMID 8972579, PMID 8203164